AGORA2 Bifidobacterium pullorum DSM 20433: Purine catabolism
Organism: Bifidobacterium pullorum DSM 20433
5 reactions and 8 genes.

1. 5aizc decarboxylase (5AIZCDC), EC 4.1.1.21
   5-amino-1-(5-phospho-D-ribosyl)imidazole-4-carboxylate + H+ → 5-amino-1-(5-phospho-D-ribosyl)imidazole + CO2  (cytosol)
   Genes: (OU11_RS01050 and OU11_RS01045) or OU11_RS01045 or OU11_RS01050
   MetaNetX MNXR81638

2. adenosine hydrolase (ADNUC), EC 3.2.2.8
   Adenosine + H2O → Adenine + D-ribose  (cytosol)
   Genes: OU11_RS06775
   MetaNetX MNXR68287

3. Guanine Deaminase (GUAD), EC 3.5.4.3
   Guanine + H2O + H+ → Ammonium + Xanthine  (cytosol)
   Genes: OU11_RS06030
   Rhea 14668; KEGG R01676; MetaNetX MNXR100464

4. xanthine phosphoribosyltransferase (XPPT), EC 2.4.2.22, 2.4.2.8
   5-Phospho-alpha-D-ribose 1-diphosphate + Xanthine → Diphosphate + Xanthosine 5-phosphate  (cytosol)
   Genes: OU11_RS05390 or OU11_RS03620
   KEGG R02142; MetaNetX MNXR105243

5. 5-Nucleotidase (IMP) (NTD11), EC 3.1.3.5, 3.1.3.99
   H2O + IMP → Inosine + phosphate  (cytosol)
   Genes: OU11_RS08730 or OU11_RS05215
   Rhea 27721; KEGG R01126; MetaNetX MNXR102030